Nitrogen metabolism in Escherichia coli Jurua 18 11
Subsystem of AGORA2 Escherichia coli Jurua 18 11, a genome-scale metabolic model of Escherichia coli Jurua 18 11, version 2.01. It holds 7 reactions and 6 genes.

- Cyanate + H2O -> Carbamate in the cytosol. carbamate hydro-lyase (EC 4.2.1.104), encoded by ECJURUA1811_RS02190 or WP_000616241.1.
- Carbamate + 2 H+ <-> CO2 + Ammonium in the cytosol. carbamate hydro-lyase (EC 4.2.1.104), encoded by WP_000616241.1 or ECJURUA1811_RS02190.
- Cyanate + H+ + Bicarbonate <-> Carbamate + CO2 in the cytosol. Cyanate C-N-lyase, encoded by WP_000616241.1 or ECJURUA1811_RS02190.
- H2O + NAD+ + Ammonium <-> 2 H+ + Hydroxylamine + NADH in the cytosol. NADH:hydroxylamine oxidoreductase, encoded by ECJURUA1811_RS05065 or WP_000458817.1.
- NADH + 2 Nitric oxide + 2 O2 -> H+ + NAD+ + 2 Nitrate in the cytosol. nitric oxide dioxygenase (EC 1.14.12.17), encoded by 1115999.3.2761_88.peg.
- NADPH + 2 Nitric oxide + 2 O2 -> H+ + NADP+ + 2 Nitrate in the cytosol. nitric oxide dioxygenase (EC 1.14.12.17), encoded by 1115999.3.2761_88.peg.
- H2O + 2 H+ + (-)-Ureidoglycolate -> CO2 + glyoxylate + 2 Ammonium in the cytosol. Ureidoglycolate hydrolase (EC 3.5.3.19), encoded by ECJURUA1811_RS02980.

Genes: ECJURUA1811_RS02190, WP_000616241.1, ECJURUA1811_RS05065, WP_000458817.1, 1115999.3.2761_88.peg, ECJURUA1811_RS02980